One subsystem of Lactobacillus crispatus strain UMNLC4 (Tjmoutinho/Lactobacillus), a genome-scale metabolic model of Lactobacillus crispatus: 17 reactions and 22 genes.
The model file names no subsystems; reactions are grouped by the subsystem or pathway that their identifiers have in BiGG, VMH, KEGG or MetaCyc, so a group may be only a fragment of its pathway.

reaction | equation | compartment | EC | gene rule | PMID
ATP:oxaloacetate carboxy-lyase (transphosphorylating;phosphoenolpyruvate-forming) | ATP + Oxaloacetate => ADP + CO2 + Phosphoenolpyruvate | cytosol | 4.1.1.49 | 47770__SBML_DOTESBML_DOT__peg_._1209 | -
ITP:oxaloacetate carboxy-lyase (adding ITP; phosphoenolpyruvate-forming) | Oxaloacetate + ITP <=> CO2 + Phosphoenolpyruvate + IDP | cytosol | 4.1.1.32 | 47770__SBML_DOTESBML_DOT__peg_._545 | -
ATP:pyruvate 2-O-phosphotransferase | ATP + Pyruvate <=> ADP + Phosphoenolpyruvate + H+ | cytosol | 2.7.1.40 | 47770__SBML_DOTESBML_DOT__peg_._526 | -
2-phospho-D-glycerate hydro-lyase (phosphoenolpyruvate-forming) | 2-Phospho-D-glycerate <=> H2O + Phosphoenolpyruvate | cytosol | 4.2.1.11 | 47770__SBML_DOTESBML_DOT__peg_._623 | -
Salicin 6-phosphate glucohydrolase | H2O + Salicin-6P => beta-D-Glucose 6-phosphate + Saligenin | cytosol | 3.2.1.86 | (47770__SBML_DOTESBML_DOT__peg_._1622 or 47770__SBML_DOTESBML_DOT__peg_._627 or 47770__SBML_DOTESBML_DOT__peg_._630 or 47770__SBML_DOTESBML_DOT__peg_._631 or 47770__SBML_DOTESBML_DOT__peg_._636 or 47770__SBML_DOTESBML_DOT__peg_._837) or (47770__SBML_DOTESBML_DOT__peg_._1622 or 47770__SBML_DOTESBML_DOT__peg_._627 or 47770__SBML_DOTESBML_DOT__peg_._630 or 47770__SBML_DOTESBML_DOT__peg_._631 or 47770__SBML_DOTESBML_DOT__peg_._636 or 47770__SBML_DOTESBML_DOT__peg_._837) | -
beta-D-Glucose 6-phosphate ketol-isomerase | beta-D-Glucose 6-phosphate <=> D-fructose-6-phosphate | cytosol | 5.3.1.9 | 47770__SBML_DOTESBML_DOT__peg_._1646 | -
alpha-D-Glucose 6-phosphate ketol-isomerase | D-glucose-6-phosphate <=> beta-D-Glucose 6-phosphate | cytosol | 5.1.3.15, 5.3.1.9 | 47770__SBML_DOTESBML_DOT__peg_._1646 | -
D-Glyceraldehyde-3-phosphate:NAD+ oxidoreductase(phosphorylating) | NAD + Phosphate + Glyceraldehyde3-phosphate <=> NADH + H+ + 1,3-Bisphospho-D-glycerate | cytosol | 1.2.1.12, 1.2.1.59 | 47770__SBML_DOTESBML_DOT__peg_._1598 | -
ATP:3-phospho-D-glycerate 1-phosphotransferase | ATP + 3-Phosphoglycerate <=> ADP + 1,3-Bisphospho-D-glycerate | cytosol | 2.7.2.3 | 47770__SBML_DOTESBML_DOT__peg_._1599 | -
GTP:oxaloacetate carboxy-lyase (adding GTP;phosphoenolpyruvate-forming) | Oxaloacetate + GTP => CO2 + GDP + Phosphoenolpyruvate | cytosol | 4.1.1.32 | 47770__SBML_DOTESBML_DOT__peg_._545 | -
(S)-Lactate:NAD+ oxidoreductase | NAD + L-Lactate <=> NADH + Pyruvate + H+ | cytosol | 1.1.1.27 | (47770__SBML_DOTESBML_DOT__peg_._167 or 47770__SBML_DOTESBML_DOT__peg_._1807 or 47770__SBML_DOTESBML_DOT__peg_._573) or (47770__SBML_DOTESBML_DOT__peg_._167 or 47770__SBML_DOTESBML_DOT__peg_._1807 or 47770__SBML_DOTESBML_DOT__peg_._573) | -
D-glyceraldehyde-3-phosphate aldose-ketose-isomerase | Glyceraldehyde3-phosphate <=> Glycerone-phosphate | cytosol | 5.3.1.1 | 47770__SBML_DOTESBML_DOT__peg_._1600 | -
Arbutin 6-phosphate glucohydrolase | H2O + Arbutin-6P => Quinol + beta-D-Glucose 6-phosphate | cytosol | 3.2.1.86 | (47770__SBML_DOTESBML_DOT__peg_._1622 or 47770__SBML_DOTESBML_DOT__peg_._627 or 47770__SBML_DOTESBML_DOT__peg_._630 or 47770__SBML_DOTESBML_DOT__peg_._631 or 47770__SBML_DOTESBML_DOT__peg_._636 or 47770__SBML_DOTESBML_DOT__peg_._837) or (47770__SBML_DOTESBML_DOT__peg_._1622 or 47770__SBML_DOTESBML_DOT__peg_._627 or 47770__SBML_DOTESBML_DOT__peg_._630 or 47770__SBML_DOTESBML_DOT__peg_._631 or 47770__SBML_DOTESBML_DOT__peg_._636 or 47770__SBML_DOTESBML_DOT__peg_._837) | -
2-Phospho-D-glycerate 2,3-phosphomutase | 2-Phospho-D-glycerate <=> 3-Phosphoglycerate | cytosol | 5.4.2.1, 5.4.2.11, 5.4.2.12 | 47770__SBML_DOTESBML_DOT__peg_._231 or 47770__SBML_DOTESBML_DOT__peg_._347 | -
Ethanol:NAD+ oxidoreductase | NAD + Ethanol <=> NADH + H+ + Acetaldehyde | cytosol | 1.1.1.1, 1.1.1.71 | 47770__SBML_DOTESBML_DOT__peg_._1218 or 47770__SBML_DOTESBML_DOT__peg_._1218 | -
alpha-D-Glucose 1-phosphate 1,6-phosphomutase | Glucose-1-phosphate <=> D-glucose-6-phosphate | cytosol | 5.4.2.2, 5.4.2.5 | 47770__SBML_DOTESBML_DOT__peg_._709 | -
D-glucose 1-epimerase | D-Glucose <=> beta-D-Glucose | cytosol | 5.1.3.3 | 47770__SBML_DOTESBML_DOT__peg_._1873 | -

Subsystem: Glycolysis / Gluconeogenesis